# Fructose and mannose metabolism - Pandoraea pnomenusa DSM 16536
KEGG pathway ppnm00051
Organism: Pandoraea pnomenusa DSM 16536 (Prokaryotes > Bacteria > Betaproteobacteria > Pandoraea)
Projected from a reference pathway through KEGG orthologs, so not all of it need apply to this organism.
Class: Metabolism > Carbohydrate metabolism

Reactions
  D-Mannose 6-phosphate <=> D-Mannose 1-phosphate (R01818, EC 5.4.2.8). Catalysed by phosphomannomutase / phosphoglucomutase: LV28_10515.
  D-Fructose => D-Fructose 6-phosphate. ATP + D-Fructose <=> ADP + D-Fructose 6-phosphate (R00760, EC 2.7.1.4). Catalysed by fructokinase: LV28_20150.
  D-Fructose 1,6-bisphosphate => D-Fructose 6-phosphate. D-Fructose 1,6-bisphosphate + H2O <=> D-Fructose 6-phosphate + Orthophosphate (R00762, EC 3.1.3.11). Catalysed by fructose-1,6-bisphosphatase I: LV28_06630.
  D-Fructose 1,6-bisphosphate <=> D-Glyceraldehyde 3-phosphate. D-Fructose 1,6-bisphosphate <=> Glycerone phosphate + D-Glyceraldehyde 3-phosphate (R01068, EC 4.1.2.13). Catalysed by fructose-bisphosphate aldolase, class II: LV28_07675.
  D-Glyceraldehyde 3-phosphate <=> Glycerone phosphate (R01015, EC 5.3.1.1). Catalysed by triosephosphate isomerase (TIM): LV28_23645.
  D-Fructose 1-phosphate <=> Glycerone phosphate + D-Glyceraldehyde (R02568, EC 4.1.2.13). Catalysed by fructose-bisphosphate aldolase, class II: LV28_07675.
  D-Mannose => D-Mannose 6-phosphate. Protein N(pi)-phospho-L-histidine + D-Mannose <=> Protein histidine + D-Mannose 6-phosphate (R02630, EC 2.7.1.191). Catalysed by mannose PTS system EIIA component: LV28_16750.
  2,4-Diketo-3-deoxy-L-fuconate => (S)-Lactate. 2,4-Diketo-3-deoxy-L-fuconate + H2O <=> (S)-Lactate + Pyruvate (R10691, EC 3.7.1.26). Catalysed by 2,4-didehydro-3-deoxy-L-rhamnonate hydrolase: LV28_00350, LV28_02755.
  L-Fuculose 1-phosphate => (S)-Lactaldehyde + Glycerone phosphate. L-Fuculose 1-phosphate <=> Glycerone phosphate + (S)-Lactaldehyde (R02262, EC 4.1.2.17). Catalysed by L-fuculose-phosphate aldolase: LV28_01940.
  2-Dehydro-3-deoxy-L-fuconate => 2,4-Diketo-3-deoxy-L-fuconate. 2-Dehydro-3-deoxy-L-fuconate + NAD+ <=> 2,4-Diketo-3-deoxy-L-fuconate + NADH + H+ (R10690, EC 1.1.1.434). Catalysed by 2-dehydro-3-deoxy-L-fuconate 4-dehydrogenase: LV28_00345.
